# Citrate cycle (TCA cycle) - Rhizobium etli CFN 42
KEGG pathway ret00020
Organism: Rhizobium etli CFN 42 (Prokaryotes > Bacteria > Alphaproteobacteria > Rhizobium)
Projected from a reference pathway through KEGG orthologs, so not all of it need apply to this organism.
Class: Metabolism > Carbohydrate metabolism

The citrate cycle (TCA cycle, Krebs cycle) is an important aerobic pathway for the final steps of the oxidation of carbohydrates and fatty acids. The cycle starts with acetyl-CoA, the activated form of acetate, derived from glycolysis and pyruvate oxidation for carbohydrates and from beta oxidation of fatty acids. The two-carbon acetyl group in acetyl-CoA is transferred to the four-carbon compound of oxaloacetate to form the six-carbon compound of citrate. In a series of reactions two carbons in citrate are oxidized to CO2 and the reaction pathway supplies NADH for use in the oxidative phosphorylation and other metabolic processes. The pathway also supplies important precursor metabolites including 2-oxoglutarate. At the end of the cycle the remaining four-carbon part is transformed back to oxaloacetate. According to the genome sequence data, many organisms seem to lack genes for the full cycle, but contain genes for specific segments.

Citrate cycle, second carbon oxidation, 2-oxoglutarate => oxaloacetate (module M00011, complete in this genome)
1) 2-Oxoglutarate + Enzyme N6-(lipoyl)lysine => [Dihydrolipoyllysine-residue succinyltransferase] S-succinyldihydrolipoyllysine. 2-Oxoglutarate + Thiamin diphosphate <=> 3-Carboxy-1-hydroxypropyl-ThPP + CO2 (R00621, EC 1.2.4.2). Catalysed by 2-oxoglutarate dehydrogenase E1 component: sucA (RHE_CH03888). Then: 3-Carboxy-1-hydroxypropyl-ThPP + Enzyme N6-(lipoyl)lysine <=> [Dihydrolipoyllysine-residue succinyltransferase] S-succinyldihydrolipoyllysine + Thiamin diphosphate (R03316, EC 1.2.4.2). Catalysed by 2-oxoglutarate dehydrogenase E1 component: sucA. Alternatively: 2-Oxoglutarate + Enzyme N6-(lipoyl)lysine <=> [Dihydrolipoyllysine-residue succinyltransferase] S-succinyldihydrolipoyllysine + CO2 (R01700, EC 1.2.4.2). Catalysed by 2-oxoglutarate dehydrogenase E1 component: sucA.
2) [Dihydrolipoyllysine-residue succinyltransferase] S-succinyldihydrolipoyllysine <=> Succinyl-CoA + Enzyme N6-(dihydrolipoyl)lysine. Succinyl-CoA + Enzyme N6-(dihydrolipoyl)lysine <=> CoA + [Dihydrolipoyllysine-residue succinyltransferase] S-succinyldihydrolipoyllysine (R02570, EC 2.3.1.61). Catalysed by 2-oxoglutarate dehydrogenase E2 component (dihydrolipoamide succinyltransferase): sucB (RHE_CH03887).
3) Enzyme N6-(dihydrolipoyl)lysine <=> Enzyme N6-(lipoyl)lysine. Enzyme N6-(dihydrolipoyl)lysine + NAD+ <=> Enzyme N6-(lipoyl)lysine + NADH + H+ (R07618, EC 1.8.1.4). Catalysed by dihydrolipoyl dehydrogenase: lpdAch1 (RHE_CH01938), lpdAch2 (RHE_CH03882), lpdAc (RHE_PC00073).
4) Succinyl-CoA <=> Succinate. ATP + Succinate + CoA <=> ADP + Orthophosphate + Succinyl-CoA (R00405, EC 6.2.1.5). Catalysed by succinyl-CoA synthetase alpha subunit: sucD (RHE_CH03889); succinyl-CoA synthetase beta subunit: sucC (RHE_CH03890).
5) Succinate <=> Fumarate. Quinone + Succinate <=> Hydroquinone + Fumarate (R02164, EC 1.3.5.1). Catalysed by succinate dehydrogenase flavoprotein subunit: sdhA (RHE_CH03895); succinate dehydrogenase iron-sulfur subunit: sdhB (RHE_CH03894); succinate dehydrogenase cytochrome b subunit: sdhC (RHE_CH03897); succinate dehydrogenase membrane anchor subunit: sdhD (RHE_CH03896).
6) Fumarate <=> (S)-Malate. (S)-Malate <=> Fumarate + H2O (R01082, EC 4.2.1.2). Catalysed by fumarate hydratase, class I: fumB (RHE_CH02385); fumarate hydratase, class II: fumC (RHE_CH02383).
7) (S)-Malate <=> Oxaloacetate. (S)-Malate + NAD+ <=> Oxaloacetate + NADH + H+ (R00342, EC 1.1.1.37). Catalysed by malate dehydrogenase: mdh (RHE_CH03891).

Pyruvate oxidation, pyruvate => acetyl-CoA (module M00307, complete in this genome)
1) Pyruvate + Thiamin diphosphate => 2-(alpha-Hydroxyethyl)thiamine diphosphate. Pyruvate + Thiamin diphosphate <=> 2-(alpha-Hydroxyethyl)thiamine diphosphate + CO2 (R00014, EC 1.2.4.1). Catalysed by pyruvate dehydrogenase E1 component subunit alpha: pdhA1 (RHE_CH01933); pyruvate dehydrogenase E1 component subunit beta: pdhA2 (RHE_CH01934).
2) 2-(alpha-Hydroxyethyl)thiamine diphosphate + Enzyme N6-(lipoyl)lysine <=> [Dihydrolipoyllysine-residue acetyltransferase] S-acetyldihydrolipoyllysine + Thiamin diphosphate (R03270, EC 1.2.4.1). Catalysed by pyruvate dehydrogenase E1 component subunit alpha: pdhA1; pyruvate dehydrogenase E1 component subunit beta: pdhA2.
3) [Dihydrolipoyllysine-residue acetyltransferase] S-acetyldihydrolipoyllysine <=> Acetyl-CoA + Enzyme N6-(dihydrolipoyl)lysine. Acetyl-CoA + Enzyme N6-(dihydrolipoyl)lysine <=> CoA + [Dihydrolipoyllysine-residue acetyltransferase] S-acetyldihydrolipoyllysine (R02569, EC 2.3.1.12). Catalysed by pyruvate dehydrogenase E2 component (dihydrolipoyllysine-residue acetyltransferase): pdhB (RHE_CH01935).
- Alternative to steps 1-3: Pyruvate => Acetyl-CoA. Pyruvate + CoA + NAD+ <=> Acetyl-CoA + CO2 + NADH + H+ (R00209, EC 1.2.1.104). Catalysed by pyruvate dehydrogenase E1 component subunit alpha: pdhA1; pyruvate dehydrogenase E1 component subunit beta: pdhA2; dihydrolipoyl dehydrogenase: lpdAch1, lpdAch2, lpdAc; pyruvate dehydrogenase E2 component (dihydrolipoyllysine-residue acetyltransferase): pdhB.
4) Enzyme N6-(dihydrolipoyl)lysine <=> Enzyme N6-(lipoyl)lysine. Reaction R07618 (lpdAch1, lpdAch2, lpdAc), as in step 3 of module M00011.

Citrate cycle (TCA cycle, Krebs cycle) (module M00009, partly present)
1) Acetyl-CoA + Oxaloacetate <=> Citrate. Citrate + CoA <=> Acetyl-CoA + H2O + Oxaloacetate (R00351, EC 2.3.3.1). Catalysed by citrate synthase: gltA (RHE_CH01926), cisZ (RHE_CH02182).
2) Citrate <=> Isocitrate. Citrate <=> cis-Aconitate + H2O (R01325, EC 4.2.1.3). Catalysed by aconitate hydratase: acnA (RHE_CH03944). Then: Isocitrate <=> cis-Aconitate + H2O (R01900, EC 4.2.1.3). Catalysed by aconitate hydratase: acnA. Alternatively: Citrate <=> Isocitrate (R01324, EC 4.2.1.3). Catalysed by aconitate hydratase: acnA.
3) Isocitrate => 2-Oxoglutarate. Reaction R01899 then R00268 or R00267 or R00709. No gene is listed for this step.
4) 2-Oxoglutarate + Enzyme N6-(lipoyl)lysine => [Dihydrolipoyllysine-residue succinyltransferase] S-succinyldihydrolipoyllysine. Reaction R00621 (sucA), as in step 1 of module M00011. Then: Reaction R03316 (sucA), as in step 1 of module M00011. Alternatively: Reaction R01700 (sucA), as in step 1 of module M00011.
5) [Dihydrolipoyllysine-residue succinyltransferase] S-succinyldihydrolipoyllysine <=> Succinyl-CoA + Enzyme N6-(dihydrolipoyl)lysine. Reaction R02570 (sucB), as in step 2 of module M00011.
6) Enzyme N6-(dihydrolipoyl)lysine <=> Enzyme N6-(lipoyl)lysine. Reaction R07618 (lpdAch1, lpdAch2, lpdAc), as in step 3 of module M00011.
7) Succinyl-CoA <=> Succinate. Reaction R00405 (sucD, sucC), as in step 4 of module M00011.
8) Succinate <=> Fumarate. Reaction R02164 (sdhA, sdhB, sdhC, sdhD), as in step 5 of module M00011.
9) Fumarate <=> (S)-Malate. Reaction R01082 (fumB, fumC), as in step 6 of module M00011.
10) (S)-Malate <=> Oxaloacetate. Reaction R00342 (mdh), as in step 7 of module M00011.

Further reactions
- Oxaloacetate => Phosphoenolpyruvate. ATP + Oxaloacetate <=> ADP + Phosphoenolpyruvate + CO2 (R00341, EC 4.1.1.49). Catalysed by phosphoenolpyruvate carboxykinase (ATP): pckA (RHE_CH00037).
- Pyruvate => Oxaloacetate. ATP + Pyruvate + HCO3- <=> ADP + Orthophosphate + Oxaloacetate (R00344, EC 6.4.1.1). Catalysed by pyruvate carboxylase: pyc (RHE_CH04002).

Modules complete in this genome
- Citrate cycle, second carbon oxidation, 2-oxoglutarate => oxaloacetate (M00011)
- Pyruvate oxidation, pyruvate => acetyl-CoA (M00307)
